Pathway: Nucleotide metabolism - Acidithiobacillus ferrianus
KEGG pathway afh01232
Organism: Acidithiobacillus ferrianus (Prokaryotes > Bacteria > other Pseudomonadota > Acidithiobacillus)
The steps and any description are KEGG's general ones. This genome's genes are matched to them by orthology.
Only part of this genome's gene assignments is listed here.
Class: Pathway map

Pyrimidine deoxyribonucleotide biosynthesis, UDP => dTTP (module M00938, complete in this genome):
(1) UDP <=> dUDP. Reaction R02018.
(2) dUDP <=> dUTP. ATP + dUDP <=> ADP + dUTP (R02331, EC 2.7.4.6). Catalysed by nucleoside-diphosphate kinase: ndk (GL267_007855).
(3) dUTP => dUMP. dUTP + H2O <=> dUMP + Diphosphate (R02100, EC 3.6.1.23). Catalysed by dUTP diphosphatase: dut (GL267_001855).
(4) dUMP => dTMP. 5,10-Methylenetetrahydrofolate + dUMP + NADPH + H+ <=> Tetrahydrofolate + dTMP + NADP+ (R06613, EC 2.1.1.148). Catalysed by thymidylate synthase (FAD): thyX (GL267_005295).
(5) dTMP => dTDP. ATP + dTMP <=> ADP + dTDP (R02094, EC 2.7.4.9). Catalysed by dTMP kinase: tmk (GL267_010955).
(6) dTDP <=> dTTP. ATP + dTDP <=> ADP + dTTP (R02093, EC 2.7.4.6). Catalysed by nucleoside-diphosphate kinase: ndk.

Adenine ribonucleotide biosynthesis, IMP => ADP,ATP (module M00049, complete in this genome):
(1) IMP => N6-(1,2-Dicarboxyethyl)-AMP. Reaction R01135.
(2) N6-(1,2-Dicarboxyethyl)-AMP => AMP. N6-(1,2-Dicarboxyethyl)-AMP <=> Fumarate + AMP (R01083, EC 4.3.2.2). Catalysed by adenylosuccinate lyase: purB (GL267_002865).
(3) AMP <=> ADP. Reaction R00127 or R00333.
(4) ADP <=> ATP. ATP + NDP <=> ADP + Nucleoside triphosphate (R00331, EC 2.7.4.6). Catalysed by nucleoside-diphosphate kinase: ndk.

Guanine ribonucleotide biosynthesis, IMP => GDP,GTP (module M00050, partly present):
(1) IMP => Xanthosine 5'-phosphate. IMP + NAD+ + H2O <=> Xanthosine 5'-phosphate + NADH + H+ (R01130, EC 1.1.1.205). Catalysed by IMP dehydrogenase: guaB (GL267_005590).
(2) Xanthosine 5'-phosphate => GMP. ATP + Xanthosine 5'-phosphate + Ammonia <=> AMP + Diphosphate + GMP (R01230, EC 6.3.5.2). Catalysed by GMP synthase (glutamine-hydrolysing): guaA (GL267_005595). Alternatively: ATP + Xanthosine 5'-phosphate + L-Glutamine + H2O <=> AMP + Diphosphate + GMP + L-Glutamate (R01231, EC 6.3.5.2). Catalysed by GMP synthase (glutamine-hydrolysing): guaA.
(3) GMP <=> GDP. Reaction R00332.
(4) GDP <=> GTP. ATP + GDP <=> ADP + GTP (R00330, EC 2.7.4.6). Catalysed by nucleoside-diphosphate kinase: ndk.

Deoxyribonucleotide biosynthesis, ADP/GDP/CDP/UDP => dATP/dGTP/dCTP/dUTP (module M00053, partly present):
(1) ADP => dADP. Reaction R02017.
(2) dADP <=> dATP. ATP + dADP <=> ADP + dATP (R01137, EC 2.7.4.6). Catalysed by nucleoside-diphosphate kinase: ndk.
(3) New starting compound: GDP => dGDP. Reaction R02019.
(4) dGDP <=> dGTP. ATP + dGDP <=> ADP + dGTP (R01857, EC 2.7.4.6). Catalysed by nucleoside-diphosphate kinase: ndk.
(5) New starting compound: CDP => dCDP. Reaction R02024.
(6) dCDP <=> dCTP. ATP + dCDP <=> ADP + dCTP (R02326, EC 2.7.4.6). Catalysed by nucleoside-diphosphate kinase: ndk.
(7) New starting compound: UDP <=> dUDP. Reaction R02018.
(8) dUDP <=> dUTP. Reaction R02331 (ndk), as in step 2 of module M00938.

Pyrimidine ribonucleotide biosynthesis, UMP => UDP/UTP,CDP/CTP (module M00052, partly present):
(1) UMP <=> UDP. ATP + UMP <=> ADP + UDP (R00158, EC 2.7.4.22). Catalysed by uridylate kinase: pyrH (GL267_009085).
(2) UDP <=> UTP. ATP + UDP <=> ADP + UTP (R00156, EC 2.7.4.6). Catalysed by nucleoside-diphosphate kinase: ndk.
(3) UTP => CTP. Reaction R00571 or R00573.
(4) CTP <=> CDP. ATP + CDP <=> ADP + CTP (R00570, EC 2.7.4.6). Catalysed by nucleoside-diphosphate kinase: ndk.

Further reactions:
IMP => Inosine. IMP + H2O <=> Inosine + Orthophosphate (R01126, EC 3.1.3.5). Catalysed by 5'/3'-nucleotidase: surE (GL267_003840).
AMP => Adenosine. AMP + H2O <=> Adenosine + Orthophosphate (R00183, EC 3.1.3.5). Catalysed by 5'/3'-nucleotidase: surE.
GMP => Guanosine. GMP + H2O <=> Guanosine + Orthophosphate (R01227, EC 3.1.3.5). Catalysed by 5'/3'-nucleotidase: surE.
dGMP => Deoxyguanosine. dGMP + H2O <=> Deoxyguanosine + Orthophosphate (R01968, EC 3.1.3.5). Catalysed by 5'/3'-nucleotidase: surE.
Uracil => UMP. UMP + Diphosphate <=> Uracil + 5-Phospho-alpha-D-ribose 1-diphosphate (R00966, EC 2.4.2.9). Catalysed by pyrimidine operon attenuation protein / uracil phosphoribosyltransferase: pyrR (GL267_000770).
UMP => Uridine. UMP + H2O <=> Uridine + Orthophosphate (R00963, EC 3.1.3.5). Catalysed by 5'/3'-nucleotidase: surE.
Uridine <=> Uracil. Uridine + Orthophosphate <=> Uracil + alpha-D-Ribose 1-phosphate (R01876, EC 2.4.2.3). Catalysed by uridine phosphorylase: udp (GL267_003670).
CMP => Cytidine. CMP + H2O <=> Cytidine + Orthophosphate (R00511, EC 3.1.3.5). Catalysed by 5'/3'-nucleotidase: surE.
CMP <=> CDP. ATP + CMP <=> ADP + CDP (R00512, EC 2.7.4.25). Catalysed by CMP/dCMP kinase: cmk (GL267_011745).
Cytidine => Uridine. Cytidine + H2O <=> Uridine + Ammonia (R01878, EC 3.5.4.5). Catalysed by cytidine deaminase: cdd (GL267_003665).
dUMP => dUDP. ATP + dUMP <=> ADP + dUDP (R02098, EC 2.7.4.9). Catalysed by dTMP kinase: tmk.
dUMP => Deoxyuridine. dUMP + H2O <=> Deoxyuridine + Orthophosphate (R02102, EC 3.1.3.5). Catalysed by 5'/3'-nucleotidase: surE.
dCMP => Deoxycytidine. dCMP + H2O <=> Deoxycytidine + Orthophosphate (R01664, EC 3.1.3.5). Catalysed by 5'/3'-nucleotidase: surE.
dCMP <=> dCDP. ATP + dCMP <=> ADP + dCDP (R01665, EC 2.7.4.25). Catalysed by CMP/dCMP kinase: cmk.
Deoxycytidine => Deoxyuridine. Deoxycytidine + H2O <=> Deoxyuridine + Ammonia (R02485, EC 3.5.4.5). Catalysed by cytidine deaminase: cdd.
dCTP => dUTP. dCTP + H2O <=> dUTP + Ammonia (R02325, EC 3.5.4.13). Catalysed by dCTP deaminase: dcd (GL267_012625).
dTMP => Thymidine. dTMP + H2O <=> Thymidine + Orthophosphate (R01569, EC 3.1.3.5). Catalysed by 5'/3'-nucleotidase: surE.
Adenosine <=> AMP. ATP + Adenosine <=> ADP + AMP (R00185, EC 2.7.1.20). Catalysed by adenosine kinase: GL267_010490.
Xanthosine 5'-phosphate => Xanthosine. Xanthosine 5'-phosphate + H2O <=> Xanthosine + Orthophosphate (R02719, EC 3.1.3.5). Catalysed by 5'/3'-nucleotidase: surE.
XTP => Xanthosine 5'-phosphate. XTP + H2O <=> Xanthosine 5'-phosphate + Diphosphate (R02720, EC 3.6.1.66). Catalysed by XTP/dITP diphosphohydrolase: rdgB (GL267_003165).
dIDP <=> dITP. ATP + dIDP <=> ADP + dITP (R03530, EC 2.7.4.6). Catalysed by nucleoside-diphosphate kinase: ndk.
dITP => 2'-Deoxyinosine 5'-phosphate. dITP + H2O <=> 2'-Deoxyinosine 5'-phosphate + Diphosphate (R03531, EC 3.6.1.66). Catalysed by XTP/dITP diphosphohydrolase: rdgB.
2'-Deoxyinosine 5'-phosphate => Deoxyinosine. 2'-Deoxyinosine 5'-phosphate + H2O <=> Deoxyinosine + Orthophosphate (R12958, EC 3.1.3.5). Catalysed by 5'/3'-nucleotidase: surE.
IDP <=> ITP. ATP + IDP <=> ADP + ITP (R00722, EC 2.7.4.6). Catalysed by nucleoside-diphosphate kinase: ndk.
dAMP => Deoxyadenosine. dAMP + H2O <=> Deoxyadenosine + Orthophosphate (R02088, EC 3.1.3.5). Catalysed by 5'/3'-nucleotidase: surE.

Modules complete in this genome:
Adenine ribonucleotide biosynthesis, IMP => ADP,ATP (M00049)
Pyrimidine deoxyribonucleotide biosynthesis, UDP => dTTP (M00938)
